Lactobacillus delbrueckii subsp. indicus strain JCM 15610 (Tjmoutinho/Lactobacillus): Pentose phosphate pathway
Organism: Lactobacillus delbrueckii subsp. indicus
10 reactions and 12 genes.
The model file names no subsystems; reactions are grouped by the subsystem or pathway that their identifiers have in BiGG, VMH, KEGG or MetaCyc, so a group may be only a fragment of its pathway.

1. ATP:D-ribose 5-phosphotransferase, EC 2.7.1.15
   ATP + D-Ribose ⇌ ADP + H+ + ribose-5-phosphate  (cytosol)
   Genes: 249265_._4_._peg_._1573 or 249265_._4_._peg_._1574 or 249265_._4_._peg_._499

2. ATP:D-ribose-5-phosphate diphosphotransferase, EC 2.7.6.1
   ATP + ribose-5-phosphate ⇌ AMP + H+ + PRPP  (cytosol)
   Genes: 249265_._4_._peg_._171 or 249265_._4_._peg_._307

3. ATP:(R)-glycerate 2-phosphotransferase, EC 2.7.1.-, 2.7.1.165, 2.7.1.31
   ATP + Glycerate ⇌ ADP + H+ + 2-Phospho-D-glycerate  (cytosol)
   Genes: 249265_._4_._peg_._40

4. Deoxyribokinase, EC 2.7.1.15
   ADP + H+ + deoxyribose-5-phosphate ⇌ ATP + Thyminose  (cytosol)
   Genes: 249265_._4_._peg_._1573 or 249265_._4_._peg_._1574 or 249265_._4_._peg_._499

5. beta-D-Glucose-6-phosphate:NADP+ 1-oxoreductase, EC 1.1.1.49
   NADP + beta-D-Glucose 6-phosphate ⇌ NADPH + H+ + 6-phospho-D-glucono-1-5-lactone  (cytosol)
   Genes: 249265_._4_._peg_._1498

6. 6-Phospho-D-glucono-1,5-lactone lactonohydrolase, EC 3.1.1.31
   H2O + 6-phospho-D-glucono-1-5-lactone → H+ + 6-Phospho-D-gluconate  (cytosol)
   Genes: 249265_._4_._peg_._557

7. 6-Phospho-D-gluconate:NADP+ 2-oxidoreductase (decarboxylating), EC 1.1.1.351, 1.1.1.44
   NADP + 6-Phospho-D-gluconate → NADPH + CO2 + D-Ribulose5-phosphate  (cytosol)
   Genes: 249265_._4_._peg_._2037

8. D-Ribulose-5-phosphate 3-epimerase, EC 5.1.3.1
   D-Ribulose5-phosphate ⇌ D-Xylulose5-phosphate  (cytosol)
   Genes: 249265_._4_._peg_._500 or 249265_._4_._peg_._1801

9. D-Xylulose 5-phosphate D-glyceraldehyde-3-phosphate-lyase (adding phosphate; acetyl-phosphate-forming), EC 4.1.2.22, 4.1.2.9
   Phosphate + D-Xylulose5-phosphate → H2O + Glyceraldehyde3-phosphate + Acetylphosphate  (cytosol)
   Genes: 249265_._4_._peg_._504

10. D-ribose-5-phosphate aldose-ketose-isomerase, EC 5.3.1.6
   D-Ribulose5-phosphate → ribose-5-phosphate  (cytosol)